Purine catabolism in Enterococcus faecium E8sv3
Subsystem of AGORA2 Enterococcus faecium E8sv3, a genome-scale metabolic model of Enterococcus faecium E8sv3, version 2.01. It holds 7 reactions and 6 genes.

1. 5aizc decarboxylase (5AIZCDC), EC 4.1.1.21
   5-amino-1-(5-phospho-D-ribosyl)imidazole-4-carboxylate + H+ => 5-amino-1-(5-phospho-D-ribosyl)imidazole + CO2  (cytosol)
   Genes: (SI5_RS10615 and SI5_RS10610) or SI5_RS10610 or SI5_RS10615
   MetaNetX MNXR81638

2. Purine-Nucleoside Phosphorylase (Deoxyadenosine) (PUNP2), EC 2.4.2.1
   2-deoxyadenosine + phosphate <=> 2-Deoxy-D-ribose 1-phosphate + Adenine  (cytosol)
   Genes: SI5_RS03510 or SI5_RS03515
   Rhea 27745; KEGG R02557; MetaNetX MNXR103344

3. Purine-Nucleoside Phosphorylase (Deoxyguanosine) (PUNP4), EC 2.4.2.1, 2.4.2.4
   Deoxyguanosine + phosphate <=> 2-Deoxy-D-ribose 1-phosphate + Guanine  (cytosol)
   Genes: SI5_RS03510 or SI5_RS03515
   Rhea 27741; KEGG R01969; MetaNetX MNXR103346

4. Purine-Nucleoside Phosphorylase (Deoxyinosine) (PUNP6), EC 2.4.2.1, 2.4.2.4
   Deoxyinosine + phosphate <=> 2-Deoxy-D-ribose 1-phosphate + Hypoxanthine  (cytosol)
   Genes: SI5_RS03515 or SI5_RS03510
   Rhea 27753; KEGG R02748; MetaNetX MNXR103348

5. Purine-Nucleoside Phosphorylase (Inosine) (PUNP5), EC 2.4.2.1, 2.4.2.15
   Inosine + phosphate <=> Hypoxanthine + alpha-D-Ribose 1-phosphate  (cytosol)
   Genes: SI5_RS03515 or SI5_RS03510
   Rhea 27649; KEGG R01863; MetaNetX MNXR103347

6. Purine-Nucleoside Phosphorylase (Guanosine) (PUNP3), EC 2.4.2.1, 2.4.2.15
   Guanosine + phosphate <=> Guanine + alpha-D-Ribose 1-phosphate  (cytosol)
   Genes: SI5_RS03515 or SI5_RS03510
   Rhea 13236; KEGG R02147; MetaNetX MNXR103345

7. xanthine phosphoribosyltransferase (XPPT), EC 2.4.2.22, 2.4.2.8
   5-Phospho-alpha-D-ribose 1-diphosphate + Xanthine => Diphosphate + Xanthosine 5-phosphate  (cytosol)
   Genes: SI5_RS14160 or SI5_RS10625
   KEGG R02142; MetaNetX MNXR105243

Genes: SI5_RS10615, SI5_RS10610, SI5_RS03510, SI5_RS03515, SI5_RS14160, SI5_RS10625